One subsystem of AGORA2 Bacillus cereus VD045, a genome-scale metabolic model of Bacillus cereus VD045, version 2.01: 13 reactions and 26 genes.

- 2-Hydroxy-3-oxoadipate + CO2 <-> 2-Oxoglutarate + glyoxylate + H+ in the cytosol. 2-Hydroxy-3-oxoadipate glyoxylate-lyase (carboxylating), encoded by WP_001059189.1 or IIE_RS00235.
- Oxidized ferredoxin + 2 L-glutamate <-> 2-Oxoglutarate + Reduced ferredoxin + L-glutamine in the cytosol. glu-L[c]:ferredoxin oxidoreductase (transaminating) (EC 1.4.7.1), encoded by 1053225.3.1384_5.peg.
- glyoxylate + H2O + NAD+ -> 2 H+ + NADH + oxalate(2-) in the cytosol. Glyoxylate Oxidase, encoded by IIE_RS07440 or WP_000716455.1 or WP_000028375.1 or IIE_RS18405.
- CoA + glyoxylate + NADP+ <-> NADPH + oxalyl-CoA in the cytosol. Glyoxylate:NADP+ oxidoreductase (CoA-oxalylating), encoded by WP_001081123.1 or WP_000840686.1.
- CoA + H+ + L-malate <-> Acetyl-CoA + glyoxylate + H2O in the cytosol. Glyoxylate synthase, reversible (EC 2.3.3.9), encoded by 1053225.3.3850_44.peg.
- glyoxylate + H+ + NADH -> glycolate + NAD+ in the cytosol. Glycolate dehydrogenase (NAD) (EC 1.1.1.26), encoded by ((IIE_RS21185 or IIE_RS17735) and (IIE_RS17735 or IIE_RS21185)) or (IIE_RS17735 or IIE_RS21185) or WP_001062858.1.
- glycolate + O2 -> glyoxylate + Hydrogen peroxide in the cytosol. Glycolate oxidase (EC 1.1.3.15), encoded by WP_000209655.1 or (unknown gene and IIE_RS18350).
- glyoxylate + H+ + NADPH -> glycolate + NADP+ in the cytosol. Glycolate Dehydrogenase (NADP) (EC 1.1.1.79), encoded by (IIE_RS21185 or IIE_RS17735) and (IIE_RS17735 or IIE_RS21185).
- (R)-3-hydroxybutanoyl-CoA(4-) + NADP+ <-> Acetoacetyl-CoA + H+ + NADPH in the cytosol. (R)-3-Hydroxybutanoyl-CoA:NADP+ oxidoreductase, encoded by (WP_000250414.1 or IIE_RS18250) or (WP_000250414.1 or IIE_RS18250).
- Formate + NAD+ -> CO2 + NADH in the cytosol. Formate Dehydrogenase (EC 1.2.1.2), encoded by (IIE_RS07345 or IIE_RS29015) or (IIE_RS29010 or IIE_RS07360).
- 2-phosphonatoglycolate(3-) + H2O -> glycolate + phosphate in the cytosol. Phosphoglycolate Phosphatase (EC 3.1.3.18), encoded by IIE_RS10130 or WP_000278485.1 or WP_001024243.1 or IIE_RS13945.
- 2-Hydroxy-3-oxopropanoate + H+ + NADH -> D-glycerate + NAD+ in the cytosol. tartronate semialdehyde reductase irreversible, encoded by IIE_RS04615 or IIE_RS04615.
- 2-Hydroxy-3-oxopropanoate + H+ + NADPH <-> D-glycerate + NADP+ in the cytosol. tartronate semialdehyde reductase, NADP (EC 1.1.1.60), encoded by IIE_RS04615 or IIE_RS04615.

Subsystem: Glyoxylate and dicarboxylate metabolism